One subsystem of 370_genome (pavan-kumar-s/community_modelling), a genome-scale metabolic model of an organism or community that the file does not name: 33 reactions and 4 genes.

reaction | equation | compartment | EC | gene rule | PMID
Butanoate:CoA ligase (AMP-forming) | ATP + CoA + Butyrate => H+ + AMP + PPi + Butyryl-CoA | cytosol | 6.2.1.3 | NODE_1_938702_936915 or NODE_1_547696_545921 or NODE_2_264072_262264 or NODE_3_23085_24905 | -
Palmitate:CoA ligase (AMP-forming) | ATP + CoA + Palmitate => H+ + AMP + PPi + Palmitoyl-CoA | cytosol | 6.2.1.3 | NODE_1_938702_936915 or NODE_1_547696_545921 or NODE_2_264072_262264 or NODE_3_23085_24905 | -
FACOAL140(ISO) | ATP + CoA + fa1 => AMP + PPi + fa1coa | cytosol | 6.2.1.3 | NODE_1_938702_936915 or NODE_1_547696_545921 or NODE_2_264072_262264 or NODE_3_23085_24905 | -
FACOAL150(anteiso) | ATP + CoA + fa4 => AMP + PPi + fa4coa | cytosol | 6.2.1.3 | NODE_1_938702_936915 or NODE_1_547696_545921 or NODE_2_264072_262264 or NODE_3_23085_24905 | -
FACOAL150(ISO) | ATP + CoA + fa3 => AMP + PPi + fa3coa | cytosol | 6.2.1.3 | NODE_1_938702_936915 or NODE_1_547696_545921 or NODE_2_264072_262264 or NODE_3_23085_24905 | -
FACOAL160(ISO) | ATP + CoA + fa6 => AMP + PPi + fa6coa | cytosol | 6.2.1.3 | NODE_1_938702_936915 or NODE_1_547696_545921 or NODE_2_264072_262264 or NODE_3_23085_24905 | -
FACOAL170(anteiso) | ATP + CoA + fa12 => AMP + PPi + fa12coa | cytosol | 6.2.1.3 | NODE_1_938702_936915 or NODE_1_547696_545921 or NODE_2_264072_262264 or NODE_3_23085_24905 | -
FACOAL170(ISO) | ATP + CoA + fa11 => AMP + PPi + fa11coa | cytosol | 6.2.1.3 | NODE_1_938702_936915 or NODE_1_547696_545921 or NODE_2_264072_262264 or NODE_3_23085_24905 | -
acyl-coenzyme A ligase | ATP + CoA + Myristic acid => H+ + AMP + PPi + Myristoyl-CoA | cytosol | 6.2.1.3 | NODE_1_938702_936915 or NODE_1_547696_545921 or NODE_2_264072_262264 or NODE_3_23085_24905 | -
fatty-acid-CoA ligase (decanoate transport via vectoral Co-A coupling) | ATP [cytosol] + CoA [cytosol] + H+ [extracellular space] + Decanoate [extracellular space] => 2 H+ [cytosol] + AMP [cytosol] + PPi [cytosol] + Decanoyl-CoA [cytosol] | several | 6.2.1.3 | NODE_1_938702_936915 or NODE_1_547696_545921 or NODE_2_264072_262264 or NODE_3_23085_24905 | -
fatty-acid-CoA ligase (dodecanoate transport via vectoral Co-A coupling) | ATP [cytosol] + CoA [cytosol] + H+ [extracellular space] + ddca [extracellular space] => 2 H+ [cytosol] + AMP [cytosol] + PPi [cytosol] + Lauroyl-CoA [cytosol] | several | 6.2.1.3 | NODE_1_938702_936915 or NODE_1_547696_545921 or NODE_2_264072_262264 or NODE_3_23085_24905 | -
fatty-acid-CoA ligase (tetradecanoate transport via vectoral Co-A coupling) | ATP [cytosol] + CoA [cytosol] + H+ [extracellular space] + Myristic acid [extracellular space] => 2 H+ [cytosol] + AMP [cytosol] + PPi [cytosol] + Myristoyl-CoA [cytosol] | several | 6.2.1.3 | NODE_1_938702_936915 or NODE_1_547696_545921 or NODE_2_264072_262264 or NODE_3_23085_24905 | -
fatty-acid-CoA ligase (tetradecenoate transport via vectoral Co-A coupling) | ATP [cytosol] + CoA [cytosol] + H+ [extracellular space] + tetradecenoate [extracellular space] => H+ [cytosol] + AMP [cytosol] + PPi [cytosol] + Tetradecenoyl-CoA [cytosol] | several | 6.2.1.3 | NODE_1_938702_936915 or NODE_1_547696_545921 or NODE_2_264072_262264 or NODE_3_23085_24905 | -
fatty-acid-CoA ligase (hexadecanoate transport via vectoral Co-A coupling) | ATP [cytosol] + CoA [cytosol] + H+ [extracellular space] + Palmitate [extracellular space] => 2 H+ [cytosol] + AMP [cytosol] + PPi [cytosol] + Palmitoyl-CoA [cytosol] | several | 6.2.1.3 | NODE_1_938702_936915 or NODE_1_547696_545921 or NODE_2_264072_262264 or NODE_3_23085_24905 | -
fatty-acid-CoA ligase (hexadecenoate transport via vectoral Co-A coupling) | ATP [cytosol] + CoA [cytosol] + H+ [extracellular space] + hexadecenoate [extracellular space] => H+ [cytosol] + AMP [cytosol] + PPi [cytosol] + Hexadecenoyl-CoA [cytosol] | several | 6.2.1.3 | NODE_1_938702_936915 or NODE_1_547696_545921 or NODE_2_264072_262264 or NODE_3_23085_24905 | -
fatty-acid-CoA ligase (octadecanoate transport via vectoral Co-A coupling) | ATP [cytosol] + CoA [cytosol] + H+ [extracellular space] + ocdca [extracellular space] => 2 H+ [cytosol] + AMP [cytosol] + PPi [cytosol] + strcoa [cytosol] | several | 6.2.1.3 | NODE_1_938702_936915 or NODE_1_547696_545921 or NODE_2_264072_262264 or NODE_3_23085_24905 | -
fatty-acid-CoA ligase (octadecenoate transport via vectoral Co-A coupling) | ATP [cytosol] + CoA [cytosol] + H+ [extracellular space] + octadecenoate [extracellular space] => H+ [cytosol] + AMP [cytosol] + PPi [cytosol] + Octadecenoyl-CoA [cytosol] | several | 6.2.1.3 | NODE_1_938702_936915 or NODE_1_547696_545921 or NODE_2_264072_262264 or NODE_3_23085_24905 | -
fatty-acid-CoA ligase (hexanoate transport via vectoral Co-A coupling) | ATP [cytosol] + CoA [cytosol] + H+ [extracellular space] + Hexanoate [extracellular space] => 2 H+ [cytosol] + AMP [cytosol] + PPi [cytosol] + Hexanoyl-CoA [cytosol] | several | 6.2.1.3 | NODE_1_938702_936915 or NODE_1_547696_545921 or NODE_2_264072_262264 or NODE_3_23085_24905 | -
fatty-acid-CoA ligase (octanoate transport via vectoral Co-A coupling) | ATP [cytosol] + CoA [cytosol] + H+ [extracellular space] + octanoate [extracellular space] => 2 H+ [cytosol] + AMP [cytosol] + PPi [cytosol] + Octanoyl-CoA [cytosol] | several | 6.2.1.3 | NODE_1_938702_936915 or NODE_1_547696_545921 or NODE_2_264072_262264 or NODE_3_23085_24905 | -
octanoyl-CoA ligase | ATP + CoA + octanoate => H+ + AMP + PPi + Octanoyl-CoA | cytosol | 6.2.1.3 | NODE_1_938702_936915 or NODE_1_547696_545921 or NODE_2_264072_262264 or NODE_3_23085_24905 | -
fatty-acid--CoA ligase (octadecynoate) | ATP + CoA + octadecynoate => AMP + PPi + Octadecynoyl-CoA | cytosol | 6.2.1.3 | NODE_1_938702_936915 or NODE_1_547696_545921 or NODE_2_264072_262264 or NODE_3_23085_24905 | -
acyl-coenzyme A ligase | ATP + CoA + ocdca => H+ + AMP + PPi + strcoa | cytosol | 6.2.1.3 | NODE_1_938702_936915 or NODE_1_547696_545921 or NODE_2_264072_262264 or NODE_3_23085_24905 | -
acyl-coenzyme A ligase | ATP + CoA + ddca => H+ + AMP + PPi + Lauroyl-CoA | cytosol | 6.2.1.3 | NODE_1_938702_936915 or NODE_1_547696_545921 or NODE_2_264072_262264 or NODE_3_23085_24905 | -
fatty-acid--CoA ligase (decanoate), peroxisomal | ATP + CoA + Decanoate => H+ + AMP + PPi + Decanoyl-CoA | cytosol | 6.2.1.3 | NODE_1_938702_936915 or NODE_1_547696_545921 or NODE_2_264072_262264 or NODE_3_23085_24905 | -
fatty-acid--CoA ligase (Iso-C16:1) | ATP + CoA + Fatty acid (Iso-C16:1) <=> H+ + AMP + PPi + Iso-C16:1 CoA | cytosol | 6.2.1.3 | NODE_1_938702_936915 or NODE_1_547696_545921 or NODE_2_264072_262264 or NODE_3_23085_24905 | -
fatty-acid--CoA ligase (anteiso-C17:1) | ATP + CoA + Fatty acid (Anteiso-C17:1) <=> H+ + AMP + PPi + Anteiso-C17:1 CoA | cytosol | 6.2.1.3 | NODE_1_938702_936915 or NODE_1_547696_545921 or NODE_2_264072_262264 or NODE_3_23085_24905 | -
fatty-acid--CoA ligase (Iso-C17:1) | ATP + CoA + Fatty acid (Iso-C17:1) <=> H+ + AMP + PPi + Iso-C17:1 CoA | cytosol | 6.2.1.3 | NODE_1_938702_936915 or NODE_1_547696_545921 or NODE_2_264072_262264 or NODE_3_23085_24905 | -
fatty-acid--CoA ligase (Iso-C14:0) | ATP + CoA + fa1 => AMP + PPi + Iso-C14:0 CoA | cytosol | 6.2.1.3 | NODE_1_938702_936915 or NODE_1_547696_545921 or NODE_2_264072_262264 or NODE_3_23085_24905 | -
fatty-acid--CoA ligase (anteiso-C15:0) | ATP + CoA + fa4 => AMP + PPi + Anteiso-C15:0 CoA | cytosol | 6.2.1.3 | NODE_1_938702_936915 or NODE_1_547696_545921 or NODE_2_264072_262264 or NODE_3_23085_24905 | -
fatty-acid--CoA ligase (Iso-C15:0) | ATP + CoA + fa3 => AMP + PPi + Iso-C15:0 CoA | cytosol | 6.2.1.3 | NODE_1_938702_936915 or NODE_1_547696_545921 or NODE_2_264072_262264 or NODE_3_23085_24905 | -
fatty-acid--CoA ligase (Iso-C16:0) | ATP + CoA + fa6 => AMP + PPi + Iso-C16:0 CoA | cytosol | 6.2.1.3 | NODE_1_938702_936915 or NODE_1_547696_545921 or NODE_2_264072_262264 or NODE_3_23085_24905 | -
fatty-acid--CoA ligase (Iso-C17:0) | ATP + CoA + fa11 => AMP + PPi + Iso-C17:0 CoA | cytosol | 6.2.1.3 | NODE_1_938702_936915 or NODE_1_547696_545921 or NODE_2_264072_262264 or NODE_3_23085_24905 | -
acyl coa transferase (c18:1(c9)) | ATP + CoA + Oleate => H+ + AMP + PPi + cis-octadec-9-enoyl-coa | cytosol | 6.2.1.3 | NODE_1_938702_936915 or NODE_1_547696_545921 or NODE_2_264072_262264 or NODE_3_23085_24905 | -

Genes: NODE_1_938702_936915, NODE_1_547696_545921, NODE_2_264072_262264, NODE_3_23085_24905

Subsystem: 6-gingerol analog biosynthesis (engineered)